Organism: Bos taurus
Category: Metabolic
Propagated by homology from PW044166

Description
A triglyceride (TG, triacylglycerol, TAG, or triacylglyceride) is an ester derived from glycerol and three fatty acids. Triglycerides are the main constituents of body fat in humans and other animals, as well as vegetable fat. They are also present in the blood to enable the bidirectional transference of adipose fat and blood glucose from the liver, and are a major component of human skin oils. (Wikipedia) De novo biosynthesis of triglycerides is also known as the phosphatidic acid pathway, and it is mainly associated with the liver and adipose tissue. All membrane-localized enzymes are coloured dark green in the image. First, dihydroxyacetone phosphate (or glycerone phosphate) from glycolysis is used by the cytosolic enzyme glycerol-3-phosphate dehydrogenase [NAD(+)] to synthesize sn-glycerol 3-phosphate. Second, the mitochondrial outer membrane enzyme glycerol-3-phosphate acyltransferase esterifies an acyl-group to the sn-1 position of sn-glycerol 3-phosphate to form 1-acyl-sn-glycerol 3-phosphate (lysophosphatidic acid or LPA). The next three steps are localized to the endoplasmic reticulum membrane. The enzyme 1-acyl-sn-glycerol-3-phosphate acyltransferase converts LPA into phosphatidic acid (1,2-diacyl-sn-glycerol 3-phosphate) by esterifying an acyl-group to the sn-2 position of the glycerol backbone. Next, magnesium-dependent phosphatidate phosphatase catalyzes the conversion of phosphatidic acid into diacylglycerol. Last, the enzyme diacylglycerol O-acyltransferase synthesizes triacylglycerol from diacylglycerol and a fatty acyl-CoA.

Reactions among these elements
1. Dihydroxyacetone phosphate + NADH => Glycerol 3-phosphate + NAD; catalyst: Glycerol-3-phosphate dehydrogenase [NAD(+)], cytoplasmic (GPD1)
2. Isotetracosanoyl-CoA + Glycerol 3-phosphate => Coenzyme A + LysoPA(i-24:0/0:0); catalyst: Glycerol-3-phosphate acyltransferase (GNPAT)
3. LysoPA(i-24:0/0:0) + Isoheneicosanoyl-CoA => Coenzyme A + PA(i-24:0/i-21:0); catalyst: 1-Acyl-sn-glycerol-3-phosphate acyltransferase
4. PA(i-24:0/i-21:0) + Water => DG(i-24:0/i-21:0/0:0) + Phosphate; catalyst: Phosphatidate phosphatase
5. DG(i-24:0/i-21:0/0:0) + Isodocosanoyl-CoA => TG(i-24:0/i-21:0/i-22:0) + Coenzyme A; catalyst: Diacylglycerol O-acyltransferase

Proteins
Glycerol-3-phosphate dehydrogenase [NAD(+)], cytoplasmic (GPD1, Q5EA88)

Metabolites
Coenzyme A; DG(i-24:0/i-21:0/0:0); Dihydroxyacetone phosphate; Glycerol 3-phosphate; Hydrogen Ion; Isodocosanoyl-CoA; Isoheneicosanoyl-CoA; Isotetracosanoyl-CoA; LysoPA(i-24:0/0:0); NAD; NADH; PA(i-24:0/i-21:0); Phosphate; TG(i-24:0/i-21:0/i-22:0); Water

Pathway: De Novo Triacylglycerol Biosynthesis TG(i-24:0/i-21:0/i-22:0) (PW168047)